Citric Acid Cycle in an organism or community that the file does not name
Subsystem of SRR9220127.asm1 (Gibbons-Lab/2021_microbiome_course_data), a genome-scale metabolic model of an organism or community that the file does not name. It holds 19 reactions and 47 genes.
The model file names no subsystems; reactions are grouped by the subsystem or pathway that their identifiers have in BiGG, VMH, KEGG or MetaCyc, so a group may be only a fragment of its pathway.

reaction | equation | compartment | EC | gene rule | PMID
AKGDb: Oxoglutarate dehydrogenase (dihydrolipoamide S-succinyltransferase) | Coenzyme A + S Succinyldihydrolipoamide → Dihydrolipoamide + Succinyl-CoA | cytosol | 2.3.1.61 | k141_455_22 | -
SUCOAS: Succinyl-CoA synthetase (ADP-forming) | ATP + Coenzyme A + Succinate ⇌ ADP + Phosphate + Succinyl-CoA | cytosol | 6.2.1.5 | k141_337_82 or k141_455_24 or (k141_455_23 and k141_455_24) | -
FRD | Flavin adenine dinucleotide reduced + Fumarate → Flavin adenine dinucleotide oxidized + Succinate | cytosol | 1.3.5.1 | (k141_455_19 and k141_455_20) or (k141_178_19 and k141_178_21 and k141_178_22) | -
FRD3: Fumarate reductase | 2-Demethylmenaquinol 8 + Fumarate → 2-Demethylmenaquinone 8 + Succinate | cytosol | 1.3.99.1 | k141_455_19 or (k141_455_19 and k141_455_20) or (k141_178_19 and k141_178_20 and k141_178_21 and k141_178_22) or (k141_455_17 and k141_455_18 and k141_455_19 and k141_455_20) | -
FUM: Fumarase | Fumarate + H2O ⇌ L-Malate | cytosol | 4.2.1.2 | k141_45_1 or k141_509_20 or k141_538_100 or k141_538_99 or k141_729_94 or k141_729_95 or (k141_45_1 and k141_729_94) | -
MDH: Malate dehydrogenase | L-Malate + Nicotinamide adenine dinucleotide ⇌ H+ + Nicotinamide adenine dinucleotide - reduced + Oxaloacetate | cytosol | 1.1.1.299, 1.1.1.37 | k141_447_2 or k141_729_258 or k141_80_20 | -
CS: Citrate synthase | Acetyl-CoA + H2O + Oxaloacetate → Citrate + Coenzyme A + H+ | cytosol | 2.3.3.1, 2.3.3.16, 2.3.3.3 | k141_455_15 or k141_472_88 or k141_842_5 or k141_87_6 | -
ACONT: Aconitate hydratase | Citrate ⇌ Isocitrate | cytosol | 4.2.1.3 | k141_137_23 or k141_156_2 or k141_445_66 or (k141_885_4 and k141_885_5) | -
ACONTb: Aconitase (half-reaction B, Isocitrate hydro-lyase) | Cis-Aconitate + H2O ⇌ Isocitrate | cytosol | 4.2.1.3 | k141_137_23 or k141_156_2 or k141_445_66 | -
ICDHyr: Isocitrate dehydrogenase (NADP) | Isocitrate + Nicotinamide adenine dinucleotide phosphate ⇌ 2-Oxoglutarate + CO2 + Nicotinamide adenine dinucleotide phosphate - reduced | cytosol | 1.1.1.42 | k141_671_15 | -
AKGDH: 2-Oxogluterate dehydrogenase | 2-Oxoglutarate + Coenzyme A + Nicotinamide adenine dinucleotide → CO2 + Nicotinamide adenine dinucleotide - reduced + Succinyl-CoA | cytosol | 1.2.1.52, 1.2.4.2, 1.8.1.4, 2.3.1.61 | (k141_137_25 and k141_752_2) or (k141_455_21 and k141_455_22) or (k141_137_25 and k141_455_21 and k141_455_22) or (k141_455_21 and k141_455_22 and k141_472_56) | -
KGD2: MNXR84838 | 2-Oxoglutarate + Coenzyme A + 2 Oxidized ferredoxin → CO2 + 2 Reduced ferredoxin + H+ + Succinyl-CoA | cytosol | - | k141_455_21 or (k141_700_2 and k141_700_3) | -
OXGDC: 2 oxoglutarate decarboxylase | 2-Oxoglutarate + H+ → CO2 + Succinic semialdehyde | cytosol | 4.1.1.71 | k141_455_21 or k141_648_110 or k141_648_16 | -
ACONTa: Aconitase (half-reaction A, Citrate hydro-lyase) | Citrate ⇌ Cis-Aconitate + H2O | cytosol | 4.2.1.3 | k141_137_23 or k141_156_2 or k141_445_66 | -
CITL: Citrate lyase | Citrate → Acetate + Oxaloacetate | cytosol | 4.1.3.6 | (k141_702_66 and k141_702_67) or (k141_702_65 and k141_702_66 and k141_702_67) or (k141_702_65 and k141_702_66 and k141_702_67 and k141_702_68) | -
MDH2: Malate dehydrogenase (ubiquinone 8 as acceptor) | L-Malate + Ubiquinone-8 → Oxaloacetate + Ubiquinol-8 | cytosol | - | k141_691_160 | -
MDH3: Malate dehydrogenase (menaquinone 8 as acceptor) | L-Malate + Menaquinone 8 → Menaquinol 8 + Oxaloacetate | cytosol | - | k141_691_160 | -
FRD2: Fumarate reductase | Fumarate + Menaquinol 8 → Menaquinone 8 + Succinate | cytosol | - | k141_455_19 or (k141_455_19 and k141_455_20) or (k141_178_19 and k141_178_20 and k141_178_21 and k141_178_22) or (k141_455_17 and k141_455_18 and k141_455_19 and k141_455_20) | -
SUCD1: Succinate dehydrogenase | Flavin adenine dinucleotide reduced + Fumarate → Flavin adenine dinucleotide oxidized + Succinate | cytosol | 1.3.5.1 | k141_349_10 or k141_388_56 or k141_538_138 or (k141_455_19 and k141_455_20) or (k141_178_19 and k141_178_21 and k141_178_22) or (k141_455_17 and k141_455_18 and k141_455_19 and k141_455_20) | -

Genes: k141_137_23, k141_156_2, k141_445_66, k141_885_4, k141_885_5, k141_137_25, k141_752_2, k141_455_21, k141_455_22, k141_472_56, k141_702_66, k141_702_67, k141_702_65, k141_702_68, k141_455_15, k141_472_88, k141_842_5, k141_87_6, k141_455_19, k141_455_20, k141_178_19, k141_178_21, k141_178_22, k141_178_20, k141_455_17, k141_455_18, k141_45_1, k141_509_20, k141_538_100, k141_538_99, k141_729_94, k141_729_95, k141_671_15, k141_700_2, k141_700_3, k141_447_2, k141_729_258, k141_80_20, k141_691_160, k141_648_110, k141_648_16, k141_349_10, k141_388_56, k141_538_138, k141_337_82, k141_455_24, k141_455_23